# Sulfur relay system - Paenibacillus sp. IHBB 10380
KEGG pathway pih04122
Organism: Paenibacillus sp. IHBB 10380 (Prokaryotes > Bacteria > Bacilli > Paenibacillus)
Genes are placed on KEGG's reference pathway by orthology. The organism may not use every step.
Class: Genetic Information Processing > Folding, sorting and degradation

[Interactions and regulation (reference wiring, genes placed by orthology)]
- UB51_02595 [iscS]/UB51_03555 [iscS] activates UB51_09795 [TST].
- UB51_15335 [moaX] binds UB51_07310 [moeB].
- UB51_15335 [moaX] activates UB51_15335 [moaX].
- UB51_02595 [iscS]/UB51_03555 [iscS] activates UB51_07310 [moeB].
- UB51_02595 [iscS]/UB51_03555 [iscS] activates UB51_03560 [thiI].

[Genes]
- UB51_02595: cysteine desulfurase [K04487; EC 2.8.1.7]
- UB51_03555: cysteine desulfurase [K04487; EC 2.8.1.7]
- UB51_09795: 3-mercaptopyruvate sulfurtransferase [K01011; EC 2.8.1.1, 2.8.1.2]
- UB51_02585: thiouridylase [K00566; EC 2.8.1.13]
- UB51_01510: molybdenum cofactor biosynthesis protein A [K03639; EC 4.1.99.22]
- UB51_15335: molybdopterin converting factor [K21142; EC 2.8.1.12]
- UB51_07310: hypothetical protein [K21029; EC 2.7.7.80]
- moaC (UB51_17775): molybdenum cofactor biosynthesis protein MoaC [K03637; EC 4.6.1.17]
- UB51_17770: molybdenum cofactor biosynthesis protein [K03831; EC 2.7.7.75]
- UB51_12140: molybdenum cofactor biosynthesis protein B [K03638; EC 2.7.7.75]
- UB51_03560: thiamine biosynthesis protein ThiI [K03151; EC 2.8.1.4]
- UB51_13340: thiamine biosynthesis protein ThiS [K03154]
